Gut microbiome atlas model msp_0654: Vitamin B6 metabolism
Organism: Firmicutes bacterium CAG:103 (metagenomic species pangenome msp_0654)
6 reactions.
The model file names no subsystems; reactions are grouped by the subsystem or pathway that their identifiers have in BiGG, VMH, KEGG or MetaCyc, so a group may be only a fragment of its pathway.

reaction | equation | compartment | EC | gene rule | PMID
rxn00124: ATP:pyridoxal 5'-phosphotransferase | ATP + Pyridoxal => ADP + Pyridoxal phosphate | cytosol | 2.7.1.35 | - | -
rxn01249: Pyridoxine:NADP+ 4-oxidoreductase | NADPH + H+ + Pyridoxal => NADP + Pyridoxol | cytosol | 1.1.1.65 | - | -
rxn01396: ATP:pyridoxal 5'-phosphotransferase | ATP + Pyridoxol => ADP + Pyridoxine phosphate | cytosol | 2.7.1.35 | - | -
rxn01807: ATP:pyridoxal 5'-phosphotransferase | ATP + PM => ADP + Pyridoxamine phosphate | cytosol | 2.7.1.35 | - | -
rxn03445: O-Phospho-4-hydroxy-L-threonine:2-oxoglutarate aminotransferase | 2-Oxoglutarate + 4-(Phosphonooxy)-threonine <=> L-Glutamate + 2-Oxo-3-hydroxy-4-phosphobutanoate | cytosol | 2.6.1.52 | - | -
rxn03446: O-Phospho-4-hydroxy-L-threonine phospho-lyase (adding water) | H2O + 4-(Phosphonooxy)-threonine => Phosphate + H+ + 4-Hydroxy-L-threonine | cytosol | 4.2.3.1 | - | -